One subsystem of Model Exported from COBRA Toolbox (emilpaulitz/PCM), a genome-scale metabolic model of Arabidopsis thaliana: 3 reactions and 9 genes.

- 2 Glutathione + Adenosine 5-phosphosulfate => Adenosine 5-monophosphate + 2 H+, proton + Sulfite + Glutathione disulfide in the chloroplast. APS reductase (EC 1.8.4.9), encoded by HHK36_005657. Rhea 14141, 14142; KEGG R05717; MetaNetX MNXR188165.
- Adenosine 5-triphosphate + Sulfate + H+, proton => Diphosphate, Pyrophosphate + Adenosine 5-phosphosulfate in the chloroplast. ATP sulfurylase (EC 2.7.7.4), encoded by HHK36_010259 or HHK36_012704 or HHK36_020568 or lcl_JABCRI010000005.1_prot_KAF8406547.1_922 or lcl_JABCRI010000006.1_prot_KAF8405355.1_1352 or lcl_JABCRI010000008.1_prot_KAF8401758.1_576. Rhea 18133, 18134; KEGG R00529; MetaNetX MNXR188820.
- 7 H+, proton + Sulfite + 6 Reduced ferredoxin => 3 H2O, water + 6 Oxidized ferredoxin + Hydrosulfide in the chloroplast. SO3 reductase (EC 1.8.7.1), encoded by HHK36_011908 or HHK36_017321. KEGG R00859; MetaNetX MNXR104653.

Subsystem: sulfur assimilation